Holdemania_filiformis_VPI_J1_31B_1_DSM_12042 (opencobra/cobratoolbox): Peptide metabolism
Organism: Holdemania filiformis
18 reactions and 5 genes.

- L-alanyl-L-aspartate + H2O <-> L-alanine + L-aspartate(1-) in the cytosol. Hydrolysis of L-alanyl-L-aspartate, encoded by 545696.5.peg.1170 or 545696.5.peg.1615 or 545696.5.peg.1909 or 545696.5.peg.3181 or 545696.5.peg.3419.
- L-alanyl-L-glutamine + H2O <-> L-alanine + L-glutamine in the cytosol. Hydrolysis of L-alanyl-L-glutamine, encoded by 545696.5.peg.1170 or 545696.5.peg.1615 or 545696.5.peg.1909 or 545696.5.peg.3181 or 545696.5.peg.3419.
- L-alanyl-L-glutamate + H2O <-> L-alanine + L-glutamate(1-) in the cytosol. Hydrolysis of L-alanyl-L-glutamate, encoded by 545696.5.peg.1170 or 545696.5.peg.1615 or 545696.5.peg.1909 or 545696.5.peg.3181 or 545696.5.peg.3419.
- L-alanylglycine + H2O <-> L-alanine + Glycine in the cytosol. Hydrolysis of L-alanylglycine, encoded by 545696.5.peg.1170 or 545696.5.peg.1615 or 545696.5.peg.1909 or 545696.5.peg.3181 or 545696.5.peg.3419.
- L-alanyl-L-histidine + H2O <-> L-alanine + L-histidine in the cytosol. Hydrolysis of L-alanyl-L-histidine, encoded by 545696.5.peg.1170 or 545696.5.peg.1615 or 545696.5.peg.1909 or 545696.5.peg.3181 or 545696.5.peg.3419.
- L-alanyl-L-leucine + H2O <-> L-alanine + L-leucine in the cytosol. Hydrolysis of L-alanyl-L-leucine, encoded by 545696.5.peg.1170 or 545696.5.peg.1615 or 545696.5.peg.1909 or 545696.5.peg.3181 or 545696.5.peg.3419.
- L-alanyl-L-threonine + H2O <-> L-alanine + L-threonine in the cytosol. Hydrolysis of L-alanyl-L-threonine, encoded by 545696.5.peg.1170 or 545696.5.peg.1615 or 545696.5.peg.1909 or 545696.5.peg.3181 or 545696.5.peg.3419.
- H2O + L-methionyl-L-alanine <-> L-alanine + L-methionine in the cytosol. Hydrolysis of L-methionyl-L-alanine, encoded by 545696.5.peg.1170 or 545696.5.peg.1615 or 545696.5.peg.1909 or 545696.5.peg.3181 or 545696.5.peg.3419.
- Glycyl-L-methionine + H2O <-> Glycine + L-methionine in the cytosol. Hydrolysis of Glycyl-L-methionine, encoded by 545696.5.peg.1170 or 545696.5.peg.1615 or 545696.5.peg.1909 or 545696.5.peg.3181 or 545696.5.peg.3419.
- Glycyl-L-asparagine + H2O <-> L-asparagine + Glycine in the cytosol. Hydrolysis of Glycyl-L-asparagine, encoded by 545696.5.peg.1170 or 545696.5.peg.1615 or 545696.5.peg.1909 or 545696.5.peg.3181 or 545696.5.peg.3419.
- Glycyl-L-aspartate + H2O <-> L-aspartate(1-) + Glycine in the cytosol. Hydrolysis of Glycyl-L-aspartate, encoded by 545696.5.peg.1170 or 545696.5.peg.1615 or 545696.5.peg.1909 or 545696.5.peg.3181 or 545696.5.peg.3419.
- Glycyl-L-glutamine + H2O <-> L-glutamine + Glycine in the cytosol. Hydrolysis of Glycyl-L-glutamine, encoded by 545696.5.peg.1170 or 545696.5.peg.1615 or 545696.5.peg.1909 or 545696.5.peg.3181 or 545696.5.peg.3419.
- Glycyl-L-glutamate + H2O <-> L-glutamate(1-) + Glycine in the cytosol. Hydrolysis of Glycyl-L-glutamate, encoded by 545696.5.peg.1170 or 545696.5.peg.1615 or 545696.5.peg.1909 or 545696.5.peg.3181 or 545696.5.peg.3419.
- Glycylleucine + H2O <-> Glycine + L-leucine in the cytosol. Hydrolysis of Glycylleucine (EC 3.4.11.2), encoded by 545696.5.peg.1170 or 545696.5.peg.1615 or 545696.5.peg.1909 or 545696.5.peg.3181 or 545696.5.peg.3419.
- Glycylphenylalanine + H2O <-> Glycine + L-phenylalanine in the cytosol. Hydrolysis of Glycylphenylalanine (EC 3.4.11.2, 3.4.13), encoded by 545696.5.peg.1170 or 545696.5.peg.1615 or 545696.5.peg.1909 or 545696.5.peg.3181 or 545696.5.peg.3419.
- Glycylproline + H2O <-> Glycine + L-proline in the cytosol. Hydrolysis of Prolylglycine (EC 3.4.13.18), encoded by 545696.5.peg.1170 or 545696.5.peg.1615 or 545696.5.peg.1909 or 545696.5.peg.3181 or 545696.5.peg.3419.
- Glycyl-L-tyrosine + H2O <-> Glycine + L-tyrosine in the cytosol. Hydrolysis of Glycyl-L-tyrosine, encoded by 545696.5.peg.1170 or 545696.5.peg.1615 or 545696.5.peg.1909 or 545696.5.peg.3181 or 545696.5.peg.3419.
- Gly-Cys + H2O -> L-cysteine + Glycine in the cytosol. Gly-Cys aminopeptidase, encoded by 545696.5.peg.1170 or 545696.5.peg.1615 or 545696.5.peg.1909 or 545696.5.peg.3181 or 545696.5.peg.3419.